model_PKT_Acetone_iML1515 (anicetdji/metabolic-modelling): Glutamate metabolism
Organism: Escherichia coli str. K-12 substr. MG1655
6 reactions and 9 genes.
The model file names no subsystems; reactions are grouped by the subsystem or pathway that their identifiers have in BiGG, VMH, KEGG or MetaCyc, so a group may be only a fragment of its pathway.

reaction | equation | compartment | EC | gene rule | PMID
Glutaminase | L-Glutamine + H2O => L-Glutamate + Ammonium | periplasm | 1.4.1.13, 1.4.7.1, 3.5.1.2 | ansB [b2957] | -
Glutamine synthetase | ATP + L-Glutamate + Ammonium => ADP + L-Glutamine + H+ + Phosphate | cytosol | 6.3.1.2 | glnA [b3870] | -
Glutaminase | L-Glutamine + H2O => L-Glutamate + Ammonium | cytosol | 1.4.1.13, 1.4.7.1, 3.5.1.2 | glsA [b0485] or glsB [b1524] | -
Glutamate Decarboxylase | L-Glutamate + H+ => 4-Aminobutanoate + CO2 | cytosol | 4.1.1.15 | gadA [b3517] or gadB [b1493] | -
Glutamate dehydrogenase (NADP) | L-Glutamate + H2O + NADP+ <=> 2-Oxoglutarate + H+ + NADPH + Ammonium | cytosol | 1.4.1.13, 1.4.1.3, 1.4.1.4 | gdhA [b1761] or (gltD [b3213] and gltB [b3212]) | -
Glutamate synthase (NADPH) | 2-Oxoglutarate + L-Glutamine + H+ + NADPH => 2 L-Glutamate + NADP+ | cytosol | 1.4.1.13 | gltD [b3213] and gltB [b3212] | -

Genes: glnA, gadA, gadB, gdhA, gltD, gltB, glsA, glsB, ansB